Cardiolipin Biosynthesis CL(a-13:0/i-24:0/a-17:0/a-15:0) (SMP0048856, PW049764)

Organism: Homo sapiens
Category: Disease

Reactions
1. NADH + Dihydroxyacetone phosphate + Hydrogen Ion => NAD + Glycerol 3-phosphate; catalyst: Glycerol-3-phosphate dehydrogenase [NAD(+)], cytoplasmic (GPD1)
2. Anteisotridecanoyl-CoA + Glycerol 3-phosphate => Coenzyme A + LPA(a-13:0/0:0); catalyst: Glycerol-3-phosphate acyltransferase 1, mitochondrial (GPAM)
3. Isotetracosanoyl-CoA + LPA(a-13:0/0:0) => Coenzyme A + PA(a-13:0/i-24:0); catalyst: 1-acyl-sn-glycerol-3-phosphate acyltransferase epsilon (AGPAT5)
4. PA(a-13:0/i-24:0) + Cytidine triphosphate => CDP-DG(a-13:0/i-24:0) + Pyrophosphate; catalyst: Phosphatidate cytidylyltransferase 2 (CDS2); EC 2.7.7.41
5. CDP-DG(a-13:0/i-24:0) + Glycerol 3-phosphate => Cytidine monophosphate + PGP(a-13:0/i-24:0); catalyst: CDP-diacylglycerol--glycerol-3-phosphate 3-phosphatidyltransferase, mitochondrial (PGS1); EC 2.7.8.5
6. Water + PGP(a-13:0/i-24:0) => PG(a-13:0/i-24:0) + Phosphate; catalyst: Phosphatidylglycerophosphatase and protein-tyrosine phosphatase 1 (PTPMT1)
7. CDP-DG(a-17:0/a-15:0) + PG(a-13:0/i-24:0) => Cytidine monophosphate + CL(a-13:0/i-24:0/a-17:0/a-15:0); catalyst: Cardiolipin synthase (CRLS1)

Linked pathways
Glycolysis via Dihydroxyacetone phosphate

Proteins
Phosphatidate cytidylyltransferase 2 (CDS2, O95674); Cardiolipin synthase (CRLS1, Q9UJA2); CDP-diacylglycerol--glycerol-3-phosphate 3-phosphatidyltransferase, mitochondrial (PGS1, Q32NB8); Glycerol-3-phosphate acyltransferase 1, mitochondrial (GPAM, Q9HCL2); Glycerol-3-phosphate dehydrogenase [NAD(+)], cytoplasmic (GPD1, P21695); Phosphatidylglycerophosphatase and protein-tyrosine phosphatase 1 (PTPMT1, Q8WUK0); 1-acyl-sn-glycerol-3-phosphate acyltransferase epsilon (AGPAT5, Q9NUQ2)

Metabolites
Anteisotridecanoyl-CoA; CDP-DG(a-13:0/i-24:0); CDP-DG(a-17:0/a-15:0); CL(a-13:0/i-24:0/a-17:0/a-15:0); Coenzyme A; Cytidine monophosphate; Cytidine triphosphate; Dihydroxyacetone phosphate; Glycerol 3-phosphate; Hydrogen Ion; Isotetracosanoyl-CoA; LPA(a-13:0/0:0); NAD; NADH; PA(a-13:0/i-24:0); PG(a-13:0/i-24:0); PGP(a-13:0/i-24:0); Phosphate; Pyrophosphate; Water

Description
Cardiolipin (CL) is an important component of the inner mitochondrial membrane where it constitutes about 20% of the total lipid composition. It is essential for the optimal function of numerous enzymes that are involved in mitochondrial energy metabolism. (Wikipedia) Cardiolipin biosynthesis occurs mainly in the mitochondria, but there also exists an alternative synthesis route for CDP-diacylglycerol that takes place in the endoplasmic reticulum. This second route may supplement this pathway. All membrane-localized enzymes are coloured dark green in the image. First, dihydroxyacetone phosphate (or glycerone phosphate) from glycolysis is used by the cytosolic enzyme glycerol-3-phosphate dehydrogenase [NAD(+)] to synthesize sn-glycerol 3-phosphate. Second, the mitochondrial outer membrane enzyme glycerol-3-phosphate acyltransferase esterifies an acyl-group to the sn-1 position of sn-glycerol 3-phosphate to form 1-acyl-sn-glycerol 3-phosphate (lysophosphatidic acid or LPA). Third, the enzyme 1-acyl-sn-glycerol-3-phosphate acyltransferase converts LPA into phosphatidic acid (PA or 1,2-diacyl-sn-glycerol 3-phosphate) by esterifying an acyl-group to the sn-2 position of the glycerol backbone. PA is then transferred to the inner mitochondrial membrane to continue cardiolipin synthesis. Fourth, magnesium-dependent phosphatidate cytidylyltransferase catalyzes the conversion of PA into CDP-diacylglycerol. Fifth, CDP-diacylglycerol--glycerol-3-phosphate 3-phosphatidyltransferase synthesizes phosphatidylglycerophosphate (PGP). Sixth, phosphatidylglycerophosphatase and protein-tyrosine phosphatase dephosphorylates PGP to form phosphatidylglycerol (PG). Last, cardiolipin synthase catalyzes the synthesis of cardiolipin by transferring a phosphatidyl group from a second CDP-diacylglycerol to PG. It requires a divalent metal cation cofactor. Newly synthesized cardiolipins undergo remodeling, a process carried out by the enzyme tafazzin. A mutated tafazzin gene disrupts this post-synthetic remodeling and causes Barth syndrome (BTHS), an X-linked human disease (PMID: 16973164). BTHS patients seem to lack acyl specificity and consequently, many potential cardiolipin species can exist (PMID: 16226238).

References
PMID 16678169, PMID 21173190, PMID 22409430, PMID 18238778, PMID 16460752, PMID 24549054, PMID 7772607, PMID 14702039, PMID 17974005